Riboflavin metabolism - Francisella philomiragia subsp. philomiragia ATCC 25017
KEGG pathway fph00740
Organism: Francisella philomiragia subsp. philomiragia ATCC 25017 (Prokaryotes > Bacteria > other Gammaproteobacteria > Francisella)
The steps and any description are KEGG's general ones. This genome's genes are matched to them by orthology.
Class: Metabolism > Metabolism of cofactors and vitamins

Riboflavin biosynthesis, plants and bacteria, GTP => riboflavin/FMN/FAD (module M00125, partly present):
1. GTP => 2,5-Diamino-6-(5-phospho-D-ribosylamino)pyrimidin-4(3H)-one. GTP + 4 H2O <=> Formate + 2,5-Diamino-6-(5-phospho-D-ribosylamino)pyrimidin-4(3H)-one + 2 Orthophosphate (R00425, EC 3.5.4.25). Catalysed by 3,4-dihydroxy 2-butanone 4-phosphate synthase / GTP cyclohydrolase II: Fphi_0715.
2. 2,5-Diamino-6-(5-phospho-D-ribosylamino)pyrimidin-4(3H)-one => 5-Amino-6-(5'-phosphoribosylamino)uracil. 2,5-Diamino-6-(5-phospho-D-ribosylamino)pyrimidin-4(3H)-one + H2O <=> 5-Amino-6-(5'-phosphoribosylamino)uracil + Ammonia (R03459, EC 3.5.4.26). Catalysed by diaminohydroxyphosphoribosylaminopyrimidine deaminase / 5-amino-6-(5-phosphoribosylamino)uracil reductase: Fphi_0713.
3. 5-Amino-6-(5'-phosphoribosylamino)uracil => 5-Amino-6-(5'-phospho-D-ribitylamino)uracil. 5-Amino-6-(5'-phospho-D-ribitylamino)uracil + NADP+ <=> 5-Amino-6-(5'-phosphoribosylamino)uracil + NADPH + H+ (R03458, EC 1.1.1.193). Catalysed by diaminohydroxyphosphoribosylaminopyrimidine deaminase / 5-amino-6-(5-phosphoribosylamino)uracil reductase: Fphi_0713.
4. 5-Amino-6-(5'-phospho-D-ribitylamino)uracil => 5-Amino-6-(1-D-ribitylamino)uracil. Reaction R07280. No gene is listed for this step.
5. New starting compound: D-Ribulose 5-phosphate => L-3,4-Dihydroxybutan-2-one 4-phosphate. D-Ribulose 5-phosphate <=> L-3,4-Dihydroxybutan-2-one 4-phosphate + Formate (R07281, EC 4.1.99.12). Catalysed by 3,4-dihydroxy 2-butanone 4-phosphate synthase / GTP cyclohydrolase II: Fphi_0715.
6. 5-Amino-6-(1-D-ribitylamino)uracil + L-3,4-Dihydroxybutan-2-one 4-phosphate => 6,7-Dimethyl-8-(D-ribityl)lumazine. 5-Amino-6-(1-D-ribitylamino)uracil + L-3,4-Dihydroxybutan-2-one 4-phosphate <=> 6,7-Dimethyl-8-(D-ribityl)lumazine + 2 H2O + Orthophosphate (R04457, EC 2.5.1.78). Catalysed by 6,7-dimethyl-8-ribityllumazine synthase: Fphi_0716.
7. 6,7-Dimethyl-8-(D-ribityl)lumazine => Riboflavin. 2 6,7-Dimethyl-8-(D-ribityl)lumazine <=> Riboflavin + 5-Amino-6-(1-D-ribitylamino)uracil (R00066, EC 2.5.1.9). Catalysed by riboflavin synthase: Fphi_0714.
8. Riboflavin => FMN. ATP + Riboflavin <=> ADP + FMN (R00549, EC 2.7.1.26). Catalysed by riboflavin kinase / FMN adenylyltransferase: Fphi_0395.
9. FMN => FAD. ATP + FMN <=> Diphosphate + FAD (R00161, EC 2.7.7.2). Catalysed by riboflavin kinase / FMN adenylyltransferase: Fphi_0395.

Further reactions:
FMN => Riboflavin. FMN + H2O <=> Riboflavin + Orthophosphate (R00548, EC 3.1.3.2). Catalysed by acid phosphatase (class A): Fphi_1445.

Compounds on the reference map, across all species:
FAD; GTP; FMN; D-Ribulose 5-phosphate; Dimethylallyl diphosphate; Riboflavin; Ribitol; Reduced riboflavin; 5-Amino-6-(5'-phosphoribosylamino)uracil; 2,5-Diamino-6-(5-phospho-D-ribosylamino)pyrimidin-4(3H)-one; FADH2; Prenol; Lumichrome; Reduced FMN; Dimethylbenzimidazole; 6,7-Dimethyl-8-(D-ribityl)lumazine; 5-Amino-6-(5'-phospho-D-ribitylamino)uracil; 5-Amino-6-(1-D-ribitylamino)uracil; 7-Hydroxy-6-methyl-8-ribityllumazine; L-3,4-Dihydroxybutan-2-one 4-phosphate; 2-Amino-5-formylamino-6-(5-phospho-D-ribosylamino)pyrimidin-4(3H)-one; 2,5-Diamino-6-(5-phospho-D-ribitylamino)pyrimidin-4(3H)-one; Dimethylallyl phosphate; Prenylated FMNH2

Related pathways:
Pentose phosphate pathway; Pentose and glucuronate interconversions; Purine metabolism; Porphyrin metabolism; Terpenoid backbone biosynthesis
